Path2Models BMID000000142669: beta-Alanine metabolism
Organism: Chamaesiphon minutus PCC 6605
1 reaction and 1 gene.
The model assigns no subsystems; reactions are grouped by the KEGG pathway of their KEGG reaction, so a group may be only a fragment of its pathway. Arrows are two-way because the pipeline did not curate directions.

- H(+) + L-aspartate(1-) <-> CO(2) + beta-alanine zwitterion in the intracellular. L-aspartate 1-carboxy-lyase (beta-alanine-forming) (EC 4.1.1.11, 4.1.1.15), encoded by Cha6605_3255. KEGG R00489.